One subsystem of MD3 (SystemsBioinformatics/pub-data), a genome-scale metabolic model of an organism or community that the file does not name: 69 reactions and 39 genes.

reaction | equation | compartment | EC | gene rule | PMID
N acetylgalactosamine PTS | N Acetyl D galactosamine [extracellular space] + Phosphoenolpyruvate [cytosol] → N Acetyl D galactosamine 6 phosphate C8H16NO9P [cytosol] + Pyruvate [cytosol] | several | - | BP1501 | -
N-Acetyl-D-glucosamine transport via PEP:Pyr PTS | N-Acetyl-D-glucosamine [extracellular space] + Phosphoenolpyruvate [cytosol] → N-Acetyl-D-glucosamine 6-phosphate [cytosol] + Pyruvate [cytosol] | several | - | BP1501 | -
2 Aminoethyl phosphonate AEP transport via ABC system | 2 Aminoethyl phosphonate [extracellular space] + ATP [cytosol] + H2O [cytosol] → 2 Aminoethyl phosphonate [cytosol] + ADP [cytosol] + H+ [cytosol] + Phosphate [cytosol] | several | - | BP3476 | -
L-alanine transport via ABC system | L-Alanine [extracellular space] + ATP [cytosol] + H2O [cytosol] → ADP [cytosol] + L-Alanine [cytosol] + H+ [cytosol] + Phosphate [cytosol] | several | - | BP2743 | -
L alanine reversible transport via proton symport | L-Alanine [extracellular space] + H+ [extracellular space] → L-Alanine [cytosol] + H+ [cytosol] | several | - | BP2306 | -
Alanine-Sodium symporter | L-Alanine [extracellular space] + Sodium [extracellular space] → L-Alanine [cytosol] + Sodium [cytosol] | several | - | BP2306 | -
Arbutin transport via PEPPyr PTS | Arbutin [extracellular space] + Phosphoenolpyruvate [cytosol] → Arbutin 6-phosphate [cytosol] + Pyruvate [cytosol] | several | - | BP1502 | -
L-arginine transport via ABC system (periplasm) | L-Arginine [periplasm] + ATP [cytosol] + H2O [cytosol] → ADP [cytosol] + L-Arginine [cytosol] + H+ [cytosol] + Phosphate [cytosol] | several | 3.6.3.21 | BP3831 and BP3828 and BP3830 and BP3829 | -
Bicarbonate transport via ABC system (periplasm) | ATP [cytosol] + H2O [cytosol] + Bicarbonate [periplasm] → ADP [cytosol] + H+ [cytosol] + Bicarbonate [cytosol] + Phosphate [cytosol] | several | - | BP2615 | -
Cobalamin uptake in via ABC transport | ATP [cytosol] + Cob II alamin C62H88CoN13O14P [extracellular space] + H2O [cytosol] → ADP [cytosol] + Cob II alamin C62H88CoN13O14P [cytosol] + H+ [cytosol] + Phosphate [cytosol] | several | - | BP0345 | -
Cellobiose transport via PEPPyr PTS | Cellobiose [extracellular space] + Phosphoenolpyruvate [cytosol] → 6-Phospho-beta-D-glucosyl-(1,4)-D-glucose [cytosol] + Pyruvate [cytosol] | several | - | BP1501 | -
Cobalt transport via ABC system | ATP [cytosol] + Co2+ [extracellular space] + H2O [cytosol] → ADP [cytosol] + Co2+ [cytosol] + H+ [cytosol] + Phosphate [cytosol] | several | - | BP3566 | -
D-alanine transport via proton symport | D-Alanine [extracellular space] + H+ [extracellular space] → D-Alanine [cytosol] + H+ [cytosol] | several | - | BP2306 | -
D-serine transport via proton symport | H+ [extracellular space] + D-Serine [extracellular space] → H+ [cytosol] + D-Serine [cytosol] | several | - | BP2306 | -
Ethanesulfonate transport via ABC system (periplasm) | ATP [cytosol] + Ethanesulfonate [periplasm] + H2O [cytosol] → ADP [cytosol] + Ethanesulfonate [cytosol] + H+ [cytosol] + Phosphate [cytosol] | several | - | BP0913 or BP3675 | -
Iron (III) transport via ABC system (periplasm to cytoplasm) | ATP [cytosol] + Iron (Fe3+) [periplasm] + H2O [cytosol] → ADP [cytosol] + Iron (Fe3+) [cytosol] + H+ [cytosol] + Phosphate [cytosol] | several | 3.6.3.30 | (BP2277 and BP1604) or (BP2277 and BP1604 and BP1605) | -
D-fructose transport via PEP:Pyr PTS | D-Fructose [extracellular space] + Phosphoenolpyruvate [cytosol] → D-Fructose 1-phosphate [cytosol] + Pyruvate [cytosol] | several | - | BP1501 | -
D-galacturonate transport via proton symport, reversible | D-Galacturonate [extracellular space] + H+ [extracellular space] → D-Galacturonate [cytosol] + H+ [cytosol] | several | - | BP2979 | -
D-glucosamine transport via PEP:Pyr PTS | D-Glucosamine [extracellular space] + Phosphoenolpyruvate [cytosol] → D-Glucosamine 6-phosphate [cytosol] + Pyruvate [cytosol] | several | - | BP1502 | -
D-glucose transport via ABC system | ATP [cytosol] + D-Glucose [extracellular space] + H2O [cytosol] → ADP [cytosol] + D-Glucose [cytosol] + H+ [cytosol] + Phosphate [cytosol] | several | 3.6.3.17 | BP2640 | -
Glucosylglycerol ABC transporter (periplasm) | ATP [cytosol] + 2-(beta-D-Glucosyl)-sn-glycerol [periplasm] + H2O [cytosol] → ADP [cytosol] + 2-(beta-D-Glucosyl)-sn-glycerol [cytosol] + H+ [cytosol] + Phosphate [cytosol] | several | - | BP2830 | -
D-glucose transport via PEP:Pyr PTS | D-Glucose [extracellular space] + Phosphoenolpyruvate [cytosol] → D-Glucose 6-phosphate [cytosol] + Pyruvate [cytosol] | several | - | BP1501 | -
D-glucuronate transport via proton symport, reversible | D-Glucuronate [extracellular space] + H+ [extracellular space] → D-Glucuronate [cytosol] + H+ [cytosol] | several | - | BP2979 | -
L glutamate transport via proton symport  reversible | L-Glutamate [extracellular space] + H+ [extracellular space] ⇌ L-Glutamate [cytosol] + H+ [cytosol] | several | - | BP0402 | -
Glycine transport via ABC system | ATP [cytosol] + Glycine [periplasm] + H2O [cytosol] ⇌ ADP [cytosol] + Glycine [cytosol] + H+ [cytosol] + Phosphate [cytosol] | several | - | BP3831 and BP3828 and BP3830 and BP3829 | -
Glycine betaine transport via ABC system | ATP [cytosol] + Glycine betaine [extracellular space] + H2O [cytosol] → ADP [cytosol] + Glycine betaine [cytosol] + H+ [cytosol] + Phosphate [cytosol] | several | - | BP2057 | -
Glycine reversible transport via proton symport | Glycine [extracellular space] + H+ [extracellular space] → Glycine [cytosol] + H+ [cytosol] | several | - | BP2306 | -
L-histidine transport via ABC system (periplasm) | ATP [cytosol] + H2O [cytosol] + L-Histidine [periplasm] → ADP [cytosol] + H+ [cytosol] + L-Histidine [cytosol] + Phosphate [cytosol] | several | 3.6.3.21 | BP3831 and BP3828 and BP3830 and BP3829 | -
L-isoleucine transport via ABC system | ATP [cytosol] + H2O [cytosol] + L-Isoleucine [extracellular space] → ADP [cytosol] + H+ [cytosol] + L-Isoleucine [cytosol] + Phosphate [cytosol] | several | - | BP2743 | -
Isethionate transport via ABC system (periplasm) | ATP [cytosol] + H2O [cytosol] + Isethionic acid [periplasm] → ADP [cytosol] + H+ [cytosol] + Isethionic acid [cytosol] + Phosphate [cytosol] | several | - | BP3675 or BP0913 | -
L-leucine transport via ABC system | ATP [cytosol] + H2O [cytosol] + L-Leucine [extracellular space] → ADP [cytosol] + H+ [cytosol] + L-Leucine [cytosol] + Phosphate [cytosol] | several | - | BP2743 | -
Maltose transport via ABC system | ATP [cytosol] + H2O [cytosol] + Maltose [extracellular space] → ADP [cytosol] + H+ [cytosol] + Maltose [cytosol] + Phosphate [cytosol] | several | 3.6.3.19 | BP2640 | -
MALTHPabc | ATP [cytosol] + H2O [cytosol] + Maltoheptaose [extracellular space] → ADP [cytosol] + H+ [cytosol] + Maltoheptaose [cytosol] + Phosphate [cytosol] | several | - | BP2640 | -
Maltose transport via PEP:Pyr PTS | Maltose [extracellular space] + Phosphoenolpyruvate [cytosol] → Maltose 6'-phosphate [cytosol] + Pyruvate [cytosol] | several | - | BP1502 | -
D-mannose transport via PEP:Pyr PTS | D-Mannose [extracellular space] + Phosphoenolpyruvate [cytosol] → D-Mannose 6-phosphate [cytosol] + Pyruvate [cytosol] | several | - | BP1501 | -
Magnesium transport in/out via permease (no H+) | Magnesium [cytosol] ⇌ Magnesium [extracellular space] | several | - | BP2806 | -
Manganese transport via ABC system | ATP [cytosol] + H2O [cytosol] + Manganese [extracellular space] → ADP [cytosol] + H+ [cytosol] + Manganese [cytosol] + Phosphate [cytosol] | several | 3.6.3.35 | BP3081 | -
Mannitol transport via PEP:Pyr PTS | D-Mannitol [extracellular space] + Phosphoenolpyruvate [cytosol] → D-Mannitol 1-phosphate [cytosol] + Pyruvate [cytosol] | several | - | BP1501 | -
Molybdate transport via ABC system | ATP [cytosol] + H2O [cytosol] + Molybdate [extracellular space] → ADP [cytosol] + H+ [cytosol] + Molybdate [cytosol] + Phosphate [cytosol] | several | 3.6.3.29 | BP2705 | -
Methanesulfonate transport via ABC system (periplasm) | ATP [cytosol] + H2O [cytosol] + Methanesulfonate [periplasm] → ADP [cytosol] + H+ [cytosol] + Methanesulfonate [cytosol] + Phosphate [cytosol] | several | - | BP0913 or BP3675 | -
Sodium proton antiporter  HNA is 11 | H+ [extracellular space] + Sodium [cytosol] → H+ [cytosol] + Sodium [extracellular space] | several | - | BP1695 or BP1693 or BP1691 | -
Sodium proton antiporter  HNA is 11 | H+ [extracellular space] + Sodium [cytosol] → H+ [cytosol] + Sodium [extracellular space] | several | - | BP1692 and BP1694 | -
Nitrate transport via ABC system (periplasm) | ATP [cytosol] + H2O [cytosol] + Nitrate [periplasm] → ADP [cytosol] + H+ [cytosol] + Nitrate [cytosol] + Phosphate [cytosol] | several | 3.6.3.26 | BP2615 | -
Octadecanoate transport via proton symport | H+ [periplasm] + Octadecanoate (n-C18:0) [periplasm] → H+ [cytosol] + Octadecanoate (n-C18:0) [cytosol] | several | - | BP3760 | -
Octadecenoate transport via proton symport | H+ [periplasm] + Octadecenoate (n-C18:1) [periplasm] → H+ [cytosol] + Octadecenoate (n-C18:1) [cytosol] | several | - | BP3760 | -
Pentso3abcpp | ATP [cytosol] + H2O [cytosol] + Pentanesulfonate [periplasm] → ADP [cytosol] + H+ [cytosol] + Pentanesulfonate [cytosol] + Phosphate [cytosol] | several | - | BP3675 or BP0913 | -
L-proline transport via ABC system | ATP [cytosol] + H2O [cytosol] + L-Proline [extracellular space] → ADP [cytosol] + H+ [cytosol] + Phosphate [cytosol] + L-Proline [cytosol] | several | - | BP2057 | -
Puromycin efflux  via ABC system | ATP [cytosol] + H2O [cytosol] + Puromycin [cytosol] → ADP [cytosol] + H+ [cytosol] + Phosphate [cytosol] + Puromycin [extracellular space] | several | - | BP2290 | -
D-ribose transport via ABC system | ATP [cytosol] + H2O [cytosol] + D-Ribose [extracellular space] → ADP [cytosol] + H+ [cytosol] + Phosphate [cytosol] + D-Ribose [cytosol] | several | 3.6.3.17 | BP2640 | -
Salicin transport via PEP:Pyr PTS | Phosphoenolpyruvate [cytosol] + Salicin [extracellular space] → Pyruvate [cytosol] + Salicin 6-phosphate [cytosol] | several | - | BP1502 | -
D-sorbitol transport via PEP:Pyr PTS | Phosphoenolpyruvate [cytosol] + D-Sorbitol [extracellular space] → Pyruvate [cytosol] + D-Sorbitol 6-phosphate [cytosol] | several | - | BP1501 | -
Spermidine transport in via proton antiport | H+ [extracellular space] + Spermidine [cytosol] → H+ [cytosol] + Spermidine [extracellular space] | several | - | BP3661 | -
Sucrose transport via PEP:Pyr PTS | Phosphoenolpyruvate [cytosol] + Sucrose [extracellular space] → Pyruvate [cytosol] + Sucrose 6-phosphate [cytosol] | several | - | BP1501 | -
Sucrose ABC transporter (periplasm) | ATP [cytosol] + H2O [cytosol] + Sucrose [periplasm] → ADP [cytosol] + H+ [cytosol] + Phosphate [cytosol] + Sucrose [cytosol] | several | - | BP2830 | -
Sulfate transport via ABC system | ATP [cytosol] + H2O [cytosol] + Sulfate [extracellular space] → ADP [cytosol] + H+ [cytosol] + Phosphate [cytosol] + Sulfate [cytosol] | several | 3.6.3.25 | BP2610 | -
Taurine transport via ABC system (periplasm) | ATP [cytosol] + H2O [cytosol] + Taurine [periplasm] → ADP [cytosol] + H+ [cytosol] + Phosphate [cytosol] + Taurine [cytosol] | several | 3.6.3.36 | BP0913 or BP3675 | -
L-threonine transport via ABC system | ATP [cytosol] + H2O [cytosol] + L-Threonine [extracellular space] → ADP [cytosol] + H+ [cytosol] + Phosphate [cytosol] + L-Threonine [cytosol] | several | - | BP2743 | -
Trehalose  transport via ABC system | ATP [cytosol] + H2O [cytosol] + Trehalose [extracellular space] → ADP [cytosol] + H+ [cytosol] + Phosphate [cytosol] + Trehalose [cytosol] | several | - | BP2640 | -
Trehalose transport via PEP:Pyr PTS | Phosphoenolpyruvate [cytosol] + Trehalose [extracellular space] → Pyruvate [cytosol] + Alpha,alpha'-Trehalose 6-phosphate [cytosol] | several | 2.7.1.69 | BP1501 | -
Thiosulfate transport via ABC system | ATP [cytosol] + H2O [cytosol] + Thiosulfate [extracellular space] → ADP [cytosol] + H+ [cytosol] + Phosphate [cytosol] + Thiosulfate [cytosol] | several | 3.6.3.25 | BP2610 | -
Urea transport via ABC system (periplasm) | ATP [cytosol] + H2O [cytosol] + Urea [periplasm] → ADP [cytosol] + H+ [cytosol] + Phosphate [cytosol] + Urea CH4N2O [cytosol] | several | - | BP0301 | -
Urea transport via facilitate diffusion | Urea [extracellular space] ⇌ Urea CH4N2O [cytosol] | several | - | BP1515 | -
L-valine transport via ABC system | ATP [cytosol] + H2O [cytosol] + L-Valine [extracellular space] → ADP [cytosol] + H+ [cytosol] + Phosphate [cytosol] + L-Valine [cytosol] | several | - | BP2743 | -
D-xylose transport via ABC system | ATP [cytosol] + H2O [cytosol] + D-Xylose [extracellular space] → ADP [cytosol] + H+ [cytosol] + Phosphate [cytosol] + D-Xylose [cytosol] | several | - | BP2640 | -
Oligo-xylan ABC transport | ATP [cytosol] + H2O [cytosol] + Xylan (4 backbone units, 1 glcur side chain) [extracellular space] → ADP [cytosol] + H+ [cytosol] + Phosphate [cytosol] + Xylan (4 backbone units, 1 glcur side chain) [cytosol] | several | - | BP3858 | -
Acetoin transport via ABC system | R Acetoin [extracellular space] + ATP [cytosol] + H2O [cytosol] → R Acetoin [cytosol] + ADP [cytosol] + H+ [cytosol] + Phosphate [cytosol] | several | - | BP1108 | -
Acetoin efflux  via ABC system | R Acetoin [cytosol] + ATP [cytosol] + H2O [cytosol] → R Acetoin [extracellular space] + ADP [cytosol] + H+ [cytosol] + Phosphate [cytosol] | several | - | BP1108 | -
Potassium reversible transport  via proton symport | H+ [extracellular space] + Potassium [extracellular space] → H+ [cytosol] + Potassium [cytosol] | several | - | BP0658 | -
Potassium transport out via proton antiport | H+ [extracellular space] + Potassium [cytosol] → H+ [cytosol] + Potassium [extracellular space] | several | - | BP1695 or BP1693 or BP1691 | -

Subsystem: Transport